One subsystem of AGORA2 Escherichia coli KTE10, a genome-scale metabolic model of Escherichia coli KTE10, version 2.01: 11 reactions and 24 genes.

reaction | equation | compartment | EC | gene rule | PMID
Alanyl Aminopeptidase (Cys-Gly) | L-cysteinylglycine + Water => L-cysteine + Glycine | cytosol | 3.4.11.1, 3.4.11.2, 3.4.11.23, 3.4.13.-, 3.4.13.18 | (WCM_RS13350 or WP_001018194.1) or WCM_RS14765 or WCM_RS01580 or WCM_RS09285 or WCM_RS12965 or WCM_RS10020 or (WP_000133591.1 or WCM_RS00930) or (WCM_RS10020 or WCM_RS14455) | -
Gamma-Glutamylcysteine Synthetase | ATP + L-cysteine + L-glutamate => ADP + gamma-L-Glutamyl-L-cysteine + proton + hydrogenphosphate | cytosol | 6.3.2.2 | WP_000611812.1 or WP_001130654.1 or WCM_RS23120 | -
Glutathione Synthetase | ATP + gamma-L-Glutamyl-L-cysteine + Glycine => ADP + Reduced glutathione + proton + hydrogenphosphate | cytosol | 6.3.2.3 | WP_000593273.1 or WCM_RS21815 | -
Glutathione: 15-HPETE oxidoreductase | 15(S)-HPETE(1-) + 2 Reduced glutathione <=> Oxidized glutathione + Water + (15S)-15-Hydroxy-5,8,11-cis-13-trans-eicosatetraenoate | cytosol | - | WP_001154167.1 or WCM_RS05355 | -
glutathione disulfide reductase | 2 Reduced glutathione + Nicotinamide adenine dinucleotide phosphate <=> Oxidized glutathione + proton + Nicotinamide adenine dinucleotide phosphate - reduced | cytosol | 1.8.1.7 | WCM_RS19005 or WP_000160808.1 | -
Glutathione Peroxidase | 2 Reduced glutathione + Hydrogen peroxide => Oxidized glutathione + 2 Water | cytosol | 1.11.1.9 | (WP_001154167.1 or WCM_RS05355) or (WCM_RS05355 or WP_001154167.1) | -
5-Oxoproline Amidohydrolase (ATP-Hydrolysing) (Ir) | 5-oxoprolinate + ATP + 2 Water => ADP + L-glutamate + proton + hydrogenphosphate | cytosol | 3.5.2.9 | WP_000105566.1 or WCM_RS21855 | -
(5-Glutamyl)-peptide:amino-acid 5-glutamyltransferase | L-3-Cyanoalanine + L-glutamate + proton <=> gamma-Glutamyl-beta-cyanoalanine + Water | cytosol | 2.3.2.2 | WP_000595093.1 or WCM_RS19415 | -
(5-Glutamyl)-peptide:amino-acid 5-glutamyltransferase | L-3-Cyanoalanine + L-glutamate + 2 proton => gamma-Glutamyl-3-aminopropiononitrile + Carbon dioxide + Water | cytosol | 2.3.2.2 | WP_000595093.1 or WCM_RS19415 | -
Gamma-glutamyltransferase | L-cysteinylglycine + L-glutamate => Reduced glutathione + Water | cytosol | 2.3.2.2 | WP_000595093.1 or WCM_RS19415 | -
trypanothione:hydroperoxide oxidoreductase | N1,N8-Bis(glutathionyl)spermidine + Hydroperoxide <=> Water + ROH + Trypanothione disulfide | cytosol | - | WP_001068682.1 | -

Subsystem: Glutathione metabolism